One subsystem of SRR9222462.asm1 (Gibbons-Lab/2021_microbiome_course_data), a genome-scale metabolic model of an organism or community that the file does not name: 3 reactions and 1 gene.
The model file names no subsystems; reactions are grouped by the subsystem or pathway that their identifiers have in BiGG, VMH, KEGG or MetaCyc, so a group may be only a fragment of its pathway.

- Hydrogen + O2 + Phenylacetyl-CoA → 1,2-Dihydroxy-1,2-dihydrophenylacetyl-CoA in the cytosol. Phenylacetyl-CoA oxygenase/reductase, no gene assigned.
- H+ + L-Phenylalanine → CO2 + Phenethylamine in the cytosol. L-Phenylalanine carboxy-lyase (EC 4.1.1.28, 4.1.1.53), encoded by k141_1_5.
- H2O + O2 + Phenethylamine → Hydrogen peroxide + Ammonium + Phenylacetaldehyde in the cytosol. Phenethylamine oxidase (EC 1.4.3.21, 1.4.3.22, 1.4.3.4, 1.4.3.6), no gene assigned.

Subsystem: Phenylalanine metabolism